bin4.mdl (vicru93/Community-scale-metabolic-modelling-in-AD): Lysine biosynthesis
Organism: an organism or community that the file does not name
13 reactions and 16 genes.
The model file names no subsystems; reactions are grouped by the subsystem or pathway that their identifiers have in BiGG, VMH, KEGG or MetaCyc, so a group may be only a fragment of its pathway.

- Pyruvate + L-Aspartate4-semialdehyde -> H2O + H+ + (2S,4S)-4-Hydroxy-2,3,4,5-tetrahydrodipicolinate in the cytosol. L-aspartate-4-semialdehyde hydro-lyase [adding pyruvate and cyclizing; (2S,4S)-4-hydroxy-2,3,4,5-tetrahydrodipicolinate-forming] (EC 4.3.3.7), encoded by bin4_IDBA_re-assembly_contigs.fa_assembly.RAST.CDS.64_mRNA and bin4_IDBA_re-assembly_contigs.fa_assembly.RAST.CDS.64. KEGG R10147; MetaNetX MNXR113514.
- H2O + NADP + tetrahydrodipicolinate <-> NADPH + H+ + (2S,4S)-4-Hydroxy-2,3,4,5-tetrahydrodipicolinate in the cytosol. 2,3,4,5-tetrahydrodipicolinate:NADP+ 4-oxidoreductase, encoded by bin4_IDBA_re-assembly_contigs.fa_assembly.RAST.CDS.65 and bin4_IDBA_re-assembly_contigs.fa_assembly.RAST.CDS.65_mRNA. KEGG R04199.
- H2O + NAD + tetrahydrodipicolinate <-> NADH + H+ + (2S,4S)-4-Hydroxy-2,3,4,5-tetrahydrodipicolinate in the cytosol. 2,3,4,5-tetrahydrodipicolinate:NAD+ 4-oxidoreductase (EC 1.17.1.8), encoded by bin4_IDBA_re-assembly_contigs.fa_assembly.RAST.CDS.65 and bin4_IDBA_re-assembly_contigs.fa_assembly.RAST.CDS.65_mRNA. KEGG R04198.
- L-2-Amino-6-oxopimelate -> H2O + H+ + tetrahydrodipicolinate in the cytosol. rxn03012 (EC 3.5.99.-), no gene assigned. Rhea 24798, 24800; KEGG R04336; MetaNetX MNXR108820, MNXR139271.
- NADP + tetrahydrodipicolinate <-> NADPH + H+ + Dihydrodipicolinate in the cytosol. 2,3,4,5-Tetrahydrodipicolinate:NADP+ oxidoreductase (EC 1.3.1.26), encoded by bin4_IDBA_re-assembly_contigs.fa_assembly.RAST.CDS.65 and bin4_IDBA_re-assembly_contigs.fa_assembly.RAST.CDS.65_mRNA. Rhea 35334; KEGG R04199; MetaNetX MNXR139260, MNXR142020.
- H2O + Acetyl-CoA + tetrahydrodipicolinate -> CoA + L-2-Acetamido-6-oxopimelate in the cytosol. Acetyl-CoA:L-2,3,4,5-tetrahydrodipicolinate N2-acetyltransferase (EC 2.3.1.89), no gene assigned. Rhea 13088, 13086; KEGG R04364; MetaNetX MNXR138054, MNXR95864.
- L-2-Acetamido-6-oxopimelate + L-Glutamate -> N-acetyl-LL-2,6-diaminopimelate + 2-Oxoglutarate in the cytosol. Acetyl-L,L-diaminopimelate aminotransferase (EC 2.6.1.-), no gene assigned. Rhea 25318, 25317; KEGG R04467; MetaNetX MNXR95434.
- 2-Oxoglutarate + LL-2,6-Diaminopimelate -> H2O + L-Glutamate + H+ + tetrahydrodipicolinate in the cytosol. LL-2,6-diaminoheptanedioate:2-oxoglutarate aminotransferase (EC 2.6.1.83), encoded by bin4_IDBA_re-assembly_contigs.fa_assembly.RAST.CDS.1490 and bin4_IDBA_re-assembly_contigs.fa_assembly.RAST.CDS.1490_mRNA. Rhea 23991; KEGG R07613; MetaNetX MNXR97144, MNXR138205.
- H2O + N-acetyl-LL-2,6-diaminopimelate -> Acetate + LL-2,6-Diaminopimelate in the cytosol. N6-Acetyl-LL-2,6-diaminoheptanedioate amidohydrolase (EC 3.5.1.47), no gene assigned. Rhea 20408, 20406; KEGG R02733; MetaNetX MNXR97140.
- LL-2,6-Diaminopimelate <-> meso-2,6-Diaminopimelate in the cytosol. LL-2,6-Diaminoheptanedioate 2-epimerase (EC 5.1.1.7), encoded by bin4_IDBA_re-assembly_contigs.fa_assembly.RAST.CDS.1668 and bin4_IDBA_re-assembly_contigs.fa_assembly.RAST.CDS.1491_mRNA and bin4_IDBA_re-assembly_contigs.fa_assembly.RAST.CDS.1491 and bin4_IDBA_re-assembly_contigs.fa_assembly.RAST.CDS.1668_mRNA. Rhea 15396; KEGG R02735; MetaNetX MNXR97143.
- ATP + meso-2,6-Diaminopimelate + UDP-N-acetylmuramoyl-L-alanyl-D-glutamate -> ADP + Phosphate + H+ + UDP-N-acetylmuramoyl-L-alanyl-D-gamma-glutamyl-meso-2-6-diaminopimelate in the cytosol. UDP-N-acetylmuramoyl-L-alanyl-D-glutamate:(L)-meso-2,6-diaminoheptanedioate gamma-ligase (ADP-forming) (EC 6.3.2.13), encoded by bin4_IDBA_re-assembly_contigs.fa_assembly.RAST.CDS.1522_mRNA and bin4_IDBA_re-assembly_contigs.fa_assembly.RAST.CDS.1522. Rhea 23679, 23677; KEGG R02788; MetaNetX MNXR138890, MNXR107722.
- ATP + Ala-Ala + UDP-N-acetylmuramoyl-L-alanyl-D-gamma-glutamyl-meso-2-6-diaminopimelate -> ADP + Phosphate + H+ + UDP-N-acetylmuramoyl-L-alanyl-D-glutamyl-6-carboxy-L-lysyl-D-alanyl- D-alanine in the cytosol. UDP-N-acetylmuramoyl-L-alanyl-D-glutamyl-meso-2,6-diaminoheptanedioate:D-alanyl-D-alanine ligase(ADP-forming) (EC 6.3.2.15, 6.3.2.10), encoded by bin4_IDBA_re-assembly_contigs.fa_assembly.RAST.CDS.1634_mRNA and bin4_IDBA_re-assembly_contigs.fa_assembly.RAST.CDS.1634. Rhea 28377, 28375; KEGG R04617; MetaNetX MNXR139294.
- H+ + meso-2,6-Diaminopimelate -> CO2 + L-Lysine in the cytosol. meso-2,6-diaminoheptanedioate carboxy-lyase (L-lysine-forming) (EC 4.1.1.20), encoded by bin4_IDBA_re-assembly_contigs.fa_assembly.RAST.CDS.1133 and bin4_IDBA_re-assembly_contigs.fa_assembly.RAST.CDS.1133_mRNA. Rhea 15104, 15102; KEGG R00451; MetaNetX MNXR97141.